One subsystem of CP022560 (sDiegoMart/coralme), a genome-scale metabolic model of an organism or community that the file does not name: 11 reactions and 8 genes.
The model file names no subsystems; reactions are grouped by the subsystem or pathway that their identifiers have in BiGG, VMH, KEGG or MetaCyc, so a group may be only a fragment of its pathway.

reaction | equation | compartment | EC | gene rule | PMID
PPD2CSPp spontaneous cyclization reaction | 6-Amino-2-oxohexanoate ⇌ H2O + Delta1-Piperideine-2-carboxylate | cytosol | - | G_PA_s0001 [PA_s0001] | -
5-aminopentanoate:2-oxoglutarate aminotransferase | 2-Oxoglutarate + 5-Aminopentanoate ⇌ L-Glutamate + 5-Oxopentanoate | cytosol | 2.6.1.48, 2.6.1.19, 2.6.1.22 | G_PA14_03450 [CHR26_06540] | -
Glutarate-semialdehyde:NAD+ oxidoreductase | H2O + NAD+ + 5-Oxopentanoate → 2 H+ + NADH + Glutarate | cytosol | 1.2.1.20, 1.2.1.16, 1.2.1.79 | G_PA14_03430 [CHR26_06545] | -
Glutaryl-CoA synthetase | ATP + CoA + Glutarate → ADP + Phosphate + Glutaryl-CoA | cytosol | 6.2.1.6 | - | -
Glutaryl-CoA dehydrogenase (citosol) | H+ + FAD + Glutaryl-CoA → CO2 + FADH2 + Crotonoyl-CoA | cytosol | 1.3.8.6, 1.3.99.7 | G_PA14_05840 [CHR26_06920] | -
L Pipecolateoxygen 1 6 oxidoreductase | O2 + L-Pipecolate → Hydrogen peroxide + H+ + 2,3,4,5-Tetrahydropyridine-2-carboxylate | cytosol | 1.5.3.7 | G_PA14_51040 [CHR26_08510] | -
AAPSAS | H2O + H+ + 2,3,4,5-Tetrahydropyridine-2-carboxylate ⇌ L 2 Aminoadipate 6 semialdehyde | cytosol | 1.2.1.31, 1.4.1.18 | G_PA_s0001 [PA_s0001] | -
L-aminoadipate-semialdehyde dehydrogenase (NADH) | H2O + NAD+ + L 2 Aminoadipate 6 semialdehyde → 2 H+ + NADH + L 2 Aminoadipate | cytosol | 1.2.1.31, 1.2.1.3 | G_PA14_51050 [CHR26_08505] | -
2 Oxoadipatelipoamde 2 oxidoreductase decarboxylating and acceptor succinylating | H+ + 2 Oxoadipate + Lipoamide → CO2 + S-Glutaryldihydrolipoamide | cytosol | 1.2.4.2, 2.3.1.61 | G_PA14_44000 [CHR26_17870] | -
Glutaryl CoAdihydrolipoamide S succinyltransferase | CoA + S-Glutaryldihydrolipoamide → Dihydrolipoamide + Glutaryl-CoA | cytosol | 2.3.1.61, 1.2.4.2 | G_PA14_44010 [CHR26_17865] | -
Cadaverine aminotranferase | 2-Oxoglutarate + 1,5-Diaminopentane → L-Glutamate + H2O + H+ + Piperideine | cytosol | - | - | -

Genes: G_PA_s0001, G_PA14_51050, G_PA14_03450, G_PA14_44010, G_PA14_05840, G_PA14_51040, G_PA14_44000, G_PA14_03430

Subsystem: Lysine metabolism